One subsystem of filtered-Reactions.tbl (DriesClose/Validation-PaRMMoSaHN), a genome-scale metabolic model of an organism or community that the file does not name: 6 reactions and 3 genes.

reaction | equation | compartment | EC | gene rule | PMID
3alpha-Hydroxy-5beta-cholanate:NAD+ oxidoreductase | NAD + Lithocholate <-> H+ + NADH + 3-Oxo-5beta-cholanate | cytosol | 1.1.1.52 | KDHFCO_01795 or KDHFCO_08510 | -
3,7,12-trioxo-5beta-cholanate dehydrogenase | NAD + Cholate <-> H+ + NADH + (5beta,7alpha,12alpha)-7,12-dihydroxy-3-oxocholan-24-oate | cytosol | 1.1.1.52 | KDHFCO_01795 or KDHFCO_08510 | -
rxn43871_c0 | H+ + NADH + 12-alpha-hydroxy-3 oxochol-4-enoate -> NAD + (5beta,12alpha)-12-hydroxy-3-oxocholan-24-oate | cytosol | 1.3.1.114 | KDHFCO_01405 | -
3alpha-hydroxycholanate dehydrogenase (NAD+) utilizing DCA | NAD + Deoxycholate <-> H+ + NADH + (5beta,12alpha)-12-hydroxy-3-oxocholan-24-oate | cytosol | - | KDHFCO_01795 or KDHFCO_08510 | -
3-alpha hydroxysteroid dehydrogenase, NAD+ dependent | NAD [cytosol] + Cholate [extracellular space] <-> H+ [cytosol] + NADH [cytosol] + (5beta,7alpha,12alpha)-7,12-dihydroxy-3-oxocholan-24-oate [extracellular space] | several | 1.1.1.52 | KDHFCO_01795 or KDHFCO_08510 | -
3-dehydro-bile acid Δ4,6-reductase | H+ + NADH + 3-oxochol-4-en-24-oate-c0 -> NAD + 3-Oxo-5beta-cholanate | cytosol | 1.3.1.114 | KDHFCO_01405 | -

Genes: KDHFCO_01795, KDHFCO_08510, KDHFCO_01405

Subsystem: bile acid 7alpha-dehydroxylation